267747.3 (emmamglass/PATHGENN): Purine metabolism
Organism: Cutibacterium acnes KPA171202
81 reactions and 67 genes.
The model file names no subsystems; reactions are grouped by the subsystem or pathway that their identifiers have in BiGG, VMH, KEGG or MetaCyc, so a group may be only a fragment of its pathway.
The model names genes by KEGG entries, such as pac:PPA2121. These are probably homologs, not this organism's own genes.

- GDP + trdrd <-> H2O + dGDP + trdox in the cytosol. 2'-Deoxyguanosine 5'-diphosphate:oxidized-thioredoxin (EC 1.17.4.1), encoded by pac:PPA2121 or pac:PPA2122 or pac:PPA1026 or nbv:T478_1341.
- dGMP + ATP + H+ <-> ADP + dGDP in the cytosol. Dgmp Phosphotransferase (EC 2.7.4.12, 2.7.4.8), encoded by plak:A1s21155_03550 or pac:PPA1190.
- ATP + dGDP <-> ADP + dGTP in the cytosol. Dgdp Phosphotransferase (EC 2.7.4.6), encoded by pac:PPA0823.
- H2O + dGTP -> PPi + 2 H+ + dGMP in the cytosol. 2'-Deoxyguanosine 5'-triphosphate diphosphohydrolase (EC 3.6.1.-, 3.6.1.19), encoded by pac:PPA0543 or pac:PPA1673 or cst:CLOST_0588.
- H2O + dGMP -> Phosphate + Deoxyguanosine in the cytosol. 2'-Deoxyguanosine 5'-monophosphate phosphohydrolase (EC 3.1.3.5), encoded by orm:HTY61_18995 or pac:PPA2097 or bln:Blon_2163 or bana:BARAN1_0251.
- H2O + dGTP <-> Deoxyguanosine + H+ + Triphosphate in the cytosol. dGTP triphosphohydrolase (EC 3.1.5.1), encoded by pcn:TIB1ST10_04920.
- Phosphoenolpyruvate + H+ + dGDP <-> Pyruvate + dGTP in the cytosol. dATP:pyruvate O2-phosphotransferase (EC 2.7.1.40), encoded by pac:PPA0769.
- GDP + Phosphoenolpyruvate + H+ <-> Pyruvate + GTP in the cytosol. GTP:pyruvate 2-O-phosphotransferase (EC 2.7.1.40), encoded by pac:PPA0769.
- Phosphoenolpyruvate + H+ + dADP <-> Pyruvate + dATP in the cytosol. dATP:pyruvate 2-O-phosphotransferase (EC 2.7.1.40), encoded by pac:PPA0769.
- ATP + dADP <-> ADP + dATP in the cytosol. Dadp Phosphotransferase (EC 2.7.4.6), encoded by pac:PPA0823.
- ADP + trdrd <-> H2O + dADP + trdox in the cytosol. 2'-Deoxyadenosine 5'-diphosphate:oxidized-thioredoxin (EC 1.17.4.1), encoded by pac:PPA2121 or pac:PPA2122 or pac:PPA1026 or nbv:T478_1341.
- ATP + H+ + dAMP <-> ADP + dADP in the cytosol. Atp:Damp Phosphotransferase (EC 2.7.4.11, 2.7.4.3), encoded by pac:PPA1834.
- ATP -> cAMP + PPi + H+ in the cytosol. Adenylate Cyclase, Nucleus (EC 4.6.1.1), encoded by msl:Msil_1887 or lfs:HFV01_24045 or emx:FKV68_21460 or fre:Franean1_6440 or aba:Acid345_2395 or bof:FQV39_14950 or pser:ABRG53_2269.
- GTP -> cGMP + PPi + H+ in the cytosol. Guanylate Cyclase, Nucleus (EC 4.6.1.1, 4.6.1.2), encoded by msl:Msil_1887 or lfs:HFV01_24045 or emx:FKV68_21460 or fre:Franean1_6440 or aba:Acid345_2395 or bof:FQV39_14950 or pser:ABRG53_2269.
- APS + PPi -> Sulfate + ATP in the cytosol. Sulfate Adenylyltransferase (EC 2.7.7.4), encoded by brk:CWS35_01960 or dvn:HQ394_03370 or nio:NITINOP_1277 or rop:ROP_09870 or aol:S58_11700.
- ATP + APS <-> 3-phosphoadenylylsulfate + ADP + H+ in the cytosol. Adenylylsulfate Kinase (EC 2.7.1.25), encoded by brk:CWS35_01960 or dvn:HQ394_03370 or nio:NITINOP_1277 or rop:ROP_09870 or aol:S58_11700.
- H2O + AMP -> Phosphate + Adenosine in the cytosol. 5'-Nucleotidase (EC 3.1.3.5), encoded by orm:HTY61_18995 or pac:PPA2097 or bln:Blon_2163 or bana:BARAN1_0251.
- Adenosine + Phosphate <-> Adenine + Ribose 1-phosphate in the cytosol. Purine Nucleoside Phosphorylase (EC 2.4.2.1), encoded by pac:PPA1722.
- Adenine + deoxyribose-1-phosphate -> Deoxyadenosine + Phosphate in the cytosol. Deoxyadenosine:orthophosphate ribosyltransferase (EC 2.4.2.1), encoded by pac:PPA1722.
- H2O + H+ + Deoxyadenosine <-> NH3 + Deoxyinosine in the cytosol. Deoxyadenosine Aminohydrolase (EC 3.5.4.4), encoded by pav:TIA2EST22_11140.
- PRPP + Adenine -> PPi + AMP + H+ in the cytosol. ADENPRIBOSYLTRAN-RXN (EC 2.4.2.7, 2.4.2.8), encoded by syf:Synpcc7942_2454 or pac:PPA0259 or pac:PPA1164.
- H2O + Adenosine <-> Adenine + beta-D-Ribofuranose in the cytosol. N-Ribosyladenine Ribohydrolase (EC 3.2.2.1, 3.2.2.7), encoded by pac:PPA2076.
- H2O + Inosine <-> HYXN + beta-D-Ribofuranose in the cytosol. Inosinase (EC 3.2.2.1, 3.2.2.2), encoded by pac:PPA2076.
- HYXN + Ribose 1-phosphate -> Inosine + Phosphate in the cytosol. Inosine:Phosphate Alpha-D-Ribosyltransferase (EC 2.4.2.1, 2.4.2.15), encoded by pac:PPA1722.
- IMP + H2O <-> Phosphate + Inosine in the cytosol. 5'-AMP nucleotidase (EC 3.1.3.5, 3.1.3.99), encoded by orm:HTY61_18995 or pac:PPA2097 or bln:Blon_2163 or bana:BARAN1_0251.
- H2O + H+ + Adenosine <-> NH3 + Inosine in the cytosol. Adenosine Deaminase (EC 3.5.4.4), encoded by pav:TIA2EST22_11140.
- HYXN + deoxyribose-1-phosphate -> Deoxyinosine + Phosphate in the cytosol. Deoxyinosine:orthophosphate ribosyltransferase (EC 2.4.2.1, 2.4.2.4), encoded by pac:PPA1722.
- PRPP + HYXN -> PPi + H+ + IMP in the cytosol. Hypoxanthine Phosphoribosyltransferase (EC 2.4.2.8), encoded by pac:PPA0259.
- GTP + L-Aspartate + IMP -> Adenylosuccinate + Phosphate + GDP + 2 H+ in the cytosol. ADENYLOSUCCINATE-SYNTHASE-RXN (EC 6.3.4.4), encoded by pac:PPA1994.
- Adenylosuccinate <-> AMP + Fumarate in the cytosol. 6-N-(1,2-dicarboxyethyl)AMP AMP-lyase (EC 4.3.2.2), encoded by pac:PPA1992.
- SAICAR <-> Fumarate + AICAR in the cytosol. 6-N-(1,2-Dicarboxyethyl)Amp Amp-Lyase (EC 4.3.2.2), encoded by pac:PPA1992.
- 10-Formyltetrahydrofolate + AICAR <-> FAICAR + Tetrahydrofolate in the cytosol. 10-Formyltetrahydrofolate:5'-phosphoribosyl-5-amino-4- (EC 2.1.2.3), encoded by pac:PPA1747.
- 10-Formyltetrahydrofolate + GAR <-> H+ + Tetrahydrofolate + N-Formyl-GAR in the cytosol. Phosphoribosylglycinamide Formyltransferase (EC 2.1.2.2), encoded by pac:PPA1748.
- ATP + L-Glutamine + N-Formyl-GAR + H2O -> ADP + L-Glutamate + 5'-Phosphoribosylformylglycinamidine + Phosphate + H+ in the cytosol. Phosphoribosylformylglycinamidine Synthase (EC 6.3.5.3), encoded by opr:Ocepr_0685.
- ATP + 5'-Phosphoribosylformylglycinamidine <-> ADP + Phosphate + H+ + AIR in the cytosol. Phosphoribosylformylglycinamidine Cyclo-Ligase (EC 6.3.3.1), encoded by pac:PPA1969.
- H2CO3 + AIR + ATP -> 5-phosphoribosyl-5-carboxyaminoimidazole + ADP + Phosphate + 2 H+ in the cytosol. 5-Amino-1-(5-Phospho-D-Ribosyl)Imidazole:Carbon-Dioxide Ligase (Adp-Forming) (EC 6.3.4.18), encoded by pac:PPA1702.
- FAICAR -> H2O + IMP in the cytosol. IMP 1,2-hydrolase (decyclizing) (EC 2.1.2.3, 3.5.4.10), encoded by pac:PPA1747.
- H2O + NAD + IMP <-> NADH + H+ + XMP in the cytosol. IMP dehydrogenase (EC 1.1.1.205), encoded by pac:PPA0708 or pac:PPA1768 or pac:PPA1767.
- XMP + ATP + NH3 -> GMP + PPi + AMP + 3 H+ in the cytosol. Gmp Synthetase (EC 6.3.4.1, 6.3.5.2), encoded by orz:FNH13_05505 or pac:PPA1764.
- ATP + H+ + GMP <-> ADP + GDP in the cytosol. Guanylate Kinase (EC 2.7.4.8), encoded by plak:A1s21155_03550 or pac:PPA1190.
- H2O + GMP <-> Phosphate + Guanosine in the cytosol. 5'-AMP nucleotidase (EC 3.1.3.5), encoded by orm:HTY61_18995 or pac:PPA2097 or bln:Blon_2163 or bana:BARAN1_0251.
- H2O + Guanosine <-> Guanine + beta-D-Ribofuranose in the cytosol. Guanosine ribohydrolase (EC 3.2.2.1), encoded by pac:PPA2076.
- Guanine + deoxyribose-1-phosphate -> Deoxyguanosine + Phosphate in the cytosol. Deoxyguanosine:orthophosphate ribosyltransferase (EC 2.4.2.1, 2.4.2.4), encoded by pac:PPA1722.
- Guanine + Ribose 1-phosphate -> Guanosine + Phosphate in the cytosol. Purine Nucleoside Phosphorylase (EC 2.4.2.1, 2.4.2.15), encoded by pac:PPA1722.
- PRPP + Guanine -> PPi + H+ + GMP in the cytosol. Diphosphate 5-Phospho-Alpha-D-Ribosyltransferase (EC 2.4.2.22, 2.4.2.7, 2.4.2.8), encoded by syf:Synpcc7942_2454 or pac:PPA0259 or pac:PPA1164 or cpaf:C6V80_01395.
- H2O + H+ + Guanine -> NH3 + XAN in the cytosol. Guanine Deaminase (EC 3.5.4.3), encoded by rru:Rru_A0650.
- XAN + Ribose 1-phosphate -> Xanthosine + Phosphate in the cytosol. Xanthosine:Orthophosphate Ribosyltransferase (EC 2.4.2.-, 2.4.2.1), encoded by pac:PPA1722.
- H2O + Xanthosine <-> D-Ribose + XAN in the cytosol. RXN0-363 (EC 3.2.2.1, 3.2.2.8), encoded by pac:PPA2076.
- PRPP + XAN -> PPi + H+ + XMP in the cytosol. Xmp:Pyrophosphate Phosphoribosyltransferase (EC 2.4.2.22, 2.4.2.8), encoded by pac:PPA0259 or cpaf:C6V80_01395.
- H2O + ATP + L-Glutamine + XMP -> PPi + AMP + L-Glutamate + 3 H+ + GMP in the cytosol. GMP synthase (EC 6.3.5.2), encoded by orz:FNH13_05505 or pac:PPA1764.
- H2O + XMP -> Phosphate + Xanthosine in the cytosol. Xanthosine 5'-Phosphate Phosphohydrolase (EC 3.1.3.5), encoded by orm:HTY61_18995 or pac:PPA2097 or bln:Blon_2163 or bana:BARAN1_0251.
- dAMP + H2O -> Phosphate + Deoxyadenosine in the cytosol. 2'-Deoxyadenosine 5'-monophosphate phosphohydrolase (EC 3.1.3.5), encoded by orm:HTY61_18995 or pac:PPA2097 or bln:Blon_2163 or bana:BARAN1_0251.
- 5-Amino-4-imidazolecarboxyamide + PRPP -> AICAR + PPi + H+ in the cytosol. 1-(5'-Phosphoribosyl)-5-Amino-4-Imidazolecarboxamide:Pyrophosphate Phosphoribosyltransferase (EC 2.4.2.7), encoded by syf:Synpcc7942_2454 or pac:PPA1164.
- ATP + IDP <-> ADP + ITP in the cytosol. ATP:IDP phosphotransferase (EC 2.7.4.6), encoded by pac:PPA0823.
- H2O + ITP -> PPi + 2 H+ + IMP in the cytosol. Inosine 5'-triphosphate pyrophosphohydrolase (EC 3.6.1.-, 3.6.1.19, 3.6.1.8), encoded by pac:PPA0543 or pac:PPA1673 or cst:CLOST_0588.
- ->. ATP:ADP phosphatransferase, encoded by pac:PPA0823. Closed in the default model.
- ATP + GDP <-> ADP + GTP in the cytosol. Gdp Phosphotransferase (EC 2.7.4.6), encoded by pac:PPA0823.
- dIDP + ATP <-> dITP + ADP in the cytosol. Atp:Didp Phosphotransferase (EC 2.7.4.6), encoded by pac:PPA0823.
- H2O + dITP -> dIMP + PPi + 2 H+ in the cytosol. 2'-Deoxyinosine-5'-triphosphate pyrophosphohydrolase (EC 3.6.1.-, 3.6.1.19), encoded by pac:PPA0543 or pac:PPA1673 or cst:CLOST_0588.
- H2O + ATP -> ADP + Phosphate + H+ in the cytosol. 3.6.4.9-RXN (EC 3.6.1.15, 3.6.1.3, 3.6.1.5), encoded by aaxa:NCTC10138_00241 or mez:Mtc_2416 or pac:PPA2240 or pac:PPA0690 or lfp:Y981_01885.
- ADP + 2 H+ + Carbamoylphosphate -> ATP + CO2 + NH3 in the cytosol. ATP:carbamate phosphotransferase (EC 2.7.2.2), encoded by pac:PPA0585.
- H2O + GTP -> PPi + 2 H+ + GMP in the cytosol. GTP diphosphohydrolase (diphosphate-forming) (EC 3.6.1.19, 3.6.1.8), encoded by pac:PPA0543 or pac:PPA1673 or cst:CLOST_0588.
- ATP + GTP <-> AMP + 2 H+ + Guanosine 5'-triphosphate,3'-diphosphate in the cytosol. Gtp Diphosphokinase (EC 2.7.6.5), encoded by pac:PPA1166.
- Guanosine 5'-triphosphate,3'-diphosphate + H2O -> Guanosine 3',5'-bis(diphosphate) + Phosphate + H+ in the cytosol. Guanosine-5'-Triphosphate,3'-Diphosphate Pyrophosphatase (EC 3.6.1.11, 3.6.1.40), encoded by teh:GKE56_16120 or pac:PPA0548.
- H2O + Guanosine 3',5'-bis(diphosphate) -> PPi + GDP in the cytosol. Guanosine-3',5'-bis(diphosphate) 3'-pyrophosphohydrolase (EC 3.1.7.2), encoded by pac:PPA1166.
- ATP + AMP + H+ <-> 2 ADP in the cytosol. Adenylokinase (EC 2.7.4.3), encoded by pac:PPA1834.
- 2',3'-Cyclic GMP + H2O <-> Gp + H+ in the cytosol. 2',3'-Cyclic GMP 3'-nucleotidohydrolase (EC 3.1.4.16), encoded by pac:PPA1871 or dge:Dgeo_0627.
- H2O + Gp -> Phosphate + Guanosine in the cytosol. 3'-nucleotidase (GMP) (EC 3.1.3.6), encoded by pac:PPA1871 or dge:Dgeo_0627.
- 2',3'-Cyclic AMP + H2O <-> 3'-AMP + H+ in the cytosol. 2',3'-Cyclic AMP 3'-nucleotidohydrolase (EC 3.1.4.16), encoded by pac:PPA1871 or dge:Dgeo_0627.
- H2O + 3'-AMP -> Phosphate + Adenosine in the cytosol. 3'-Adenosine monophosphate phosphohydrolase (EC 3.1.3.6), encoded by pac:PPA1871 or dge:Dgeo_0627.
- 5'-Phosphoribosyl-4-carboxy-5-aminoimidazole -> H+ + 5-phosphoribosyl-5-carboxyaminoimidazole in the cytosol. 5-carboxyamino-1-(5-phospho-D-ribosyl)imidazole carboxymutase (EC 5.4.99.18), encoded by pac:PPA1701.
- ADPribose + H2O -> AMP + 2 H+ + ribose-5-phosphate in the cytosol. Adp-Ribose Pyrophosphatase (EC 3.6.1.-, 3.6.1.13, 3.6.1.21), encoded by mta:Moth_1504.
- H2O + L-Glutamine + PRPP -> 5-Phosphoribosylamine + PPi + L-Glutamate + H+ in the cytosol. Glutamine Ribosylpyrophosphate 5-Phosphate Amidotransferase (EC 2.4.2.14), encoded by pac:PPA1970.
- ATP + Glycine + 5-Phosphoribosylamine -> GAR + ADP + Phosphate + H+ in the cytosol. Phosphoribosylglycinamide Synthetase (EC 6.3.4.13), encoded by pacc:PAC1_10180.
- XppppX + H2O -> H+ + XMP + XTP in the cytosol. P1,P4-Bis(5'-nucleosyl)-tetraphosphate nucleotidohydrolase (EC 3.6.1.17), encoded by tth:TT_C1859.
- XTP + H2O -> PPi + 2 H+ + XMP in the cytosol. XTP pyrophosphohydrolase (EC 3.6.1.-, 3.6.1.19, 3.6.1.66), encoded by pac:PPA0543 or pac:PPA1673 or cst:CLOST_0588.
- GppppG + H2O -> GTP + H+ + GMP in the cytosol. Bis(5'-Nucleosyl)-Tetraphosphatase (Asymmetrical) (EC 3.6.1.17), encoded by tth:TT_C1859.
- ATP + APS -> Sulfate + H+ + AppppA in the cytosol. APS:ATP adenylyltransferase (EC 2.7.7.53), encoded by pak:HMPREF0675_4140.
- AppppA + H2O <-> ATP + AMP + H+ in the cytosol. P1,P4-Bis(5'-Adenosyl)-Tetraphosphate Adenylohydrolase (EC 3.6.1.17, 3.6.1.61), encoded by tth:TT_C1859.
- ATP + ADP -> Phosphate + H+ + AppppA in the cytosol. ADP:ATP adenylyltransferase (EC 2.7.7.53), encoded by pak:HMPREF0675_4140.
- ATP + L-Aspartate + 5'-Phosphoribosyl-4-carboxy-5-aminoimidazole -> ADP + Phosphate + 2 H+ + SAICAR in the cytosol. Phosphoribosylaminoimidazole-Succinocarboxamide Synthetase (EC 6.3.2.6), encoded by pra:PALO_01055.

Genes: pac:PPA1722, opr:Ocepr_0685, orz:FNH13_05505, pac:PPA1764, pac:PPA2121, pac:PPA2122, pac:PPA1026, nbv:T478_1341, msl:Msil_1887, lfs:HFV01_24045, emx:FKV68_21460, fre:Franean1_6440, aba:Acid345_2395, bof:FQV39_14950, pser:ABRG53_2269, brk:CWS35_01960, dvn:HQ394_03370, nio:NITINOP_1277, rop:ROP_09870, aol:S58_11700, plak:A1s21155_03550, pac:PPA1190, orm:HTY61_18995, pac:PPA2097, bln:Blon_2163, bana:BARAN1_0251, syf:Synpcc7942_2454, pac:PPA0259, pac:PPA1164, cpaf:C6V80_01395, pac:PPA0823, teh:GKE56_16120, pac:PPA0548, pac:PPA2076, pav:TIA2EST22_11140, aaxa:NCTC10138_00241, mez:Mtc_2416, pac:PPA2240, pac:PPA0690, lfp:Y981_01885, pac:PPA1702, pac:PPA0585, pac:PPA1994, pac:PPA0708, pac:PPA1768, pac:PPA1767, pac:PPA0543, pac:PPA1673, cst:CLOST_0588, pac:PPA1166, pac:PPA1834, pac:PPA1992, pac:PPA1871, dge:Dgeo_0627, rru:Rru_A0650, pac:PPA1701, pcn:TIB1ST10_04920, pac:PPA1747, mta:Moth_1504, pac:PPA1970, pacc:PAC1_10180, pac:PPA0769, tth:TT_C1859, pak:HMPREF0675_4140, pac:PPA1748, pac:PPA1969, pra:PALO_01055